. (ModelSEED/MicrobiomeNotebooks): Lysine biosynthesis
Organism: [Clostridium] nexile DSM 1787
17 reactions and 10 genes.
The model file names no subsystems; reactions are grouped by the subsystem or pathway that their identifiers have in BiGG, VMH, KEGG or MetaCyc, so a group may be only a fragment of its pathway.

1. L-aspartate-4-semialdehyde hydro-lyase [adding pyruvate and cyclizing; (2S,4S)-4-hydroxy-2,3,4,5-tetrahydrodipicolinate-forming], EC 4.3.3.7
   Pyruvate + L-Aspartate4-semialdehyde → H2O + H+ + (2S,4S)-4-Hydroxy-2,3,4,5-tetrahydrodipicolinate  (cytosol)
   Genes: IDEEIE_04185 or IDEEIE_05920

2. 2,3,4,5-tetrahydrodipicolinate:NADP+ 4-oxidoreductase
   H2O + NADP + tetrahydrodipicolinate ⇌ NADPH + H+ + (2S,4S)-4-Hydroxy-2,3,4,5-tetrahydrodipicolinate  (cytosol)
   Genes: IDEEIE_04190

3. 2,3,4,5-tetrahydrodipicolinate:NAD+ 4-oxidoreductase, EC 1.17.1.8
   H2O + NAD + tetrahydrodipicolinate ⇌ NADH + H+ + (2S,4S)-4-Hydroxy-2,3,4,5-tetrahydrodipicolinate  (cytosol)
   Genes: IDEEIE_04190

4. LL-2,6-Diaminoheptanedioate 2-epimerase, EC 5.1.1.7
   LL-2,6-Diaminopimelate ⇌ meso-2,6-Diaminopimelate  (cytosol)
   Genes: IDEEIE_05425 or IDEEIE_13850

5. UDP-N-acetylmuramoyl-L-alanyl-D-glutamate:(L)-meso-2,6-diaminoheptanedioate gamma-ligase (ADP-forming), EC 6.3.2.13
   ATP + meso-2,6-Diaminopimelate + UDP-N-acetylmuramoyl-L-alanyl-D-glutamate → ADP + Phosphate + H+ + UDP-N-acetylmuramoyl-L-alanyl-D-gamma-glutamyl-meso-2-6-diaminopimelate  (cytosol)
   Genes: IDEEIE_06210

6. UDP-N-acetylmuramoyl-L-alanyl-D-glutamyl-meso-2,6-diaminoheptanedioate:D-alanyl-D-alanine ligase(ADP-forming), EC 6.3.2.10, 6.3.2.15
   ATP + Ala-Ala + UDP-N-acetylmuramoyl-L-alanyl-D-gamma-glutamyl-meso-2-6-diaminopimelate → ADP + Phosphate + H+ + UDP-N-acetylmuramoyl-L-alanyl-D-glutamyl-6-carboxy-L-lysyl-D-alanyl- D-alanine  (cytosol)
   Genes: IDEEIE_14890 or IDEEIE_14890

7. meso-2,6-diaminoheptanedioate:NADP+ oxidoreductase (deaminating), EC 1.4.1.16
   H2O + NADP + meso-2,6-Diaminopimelate ⇌ NADPH + NH3 + H+ + L-2-Amino-6-oxopimelate  (cytosol)
   Genes: IDEEIE_00440

8. rxn03012, EC 3.5.99.-
   L-2-Amino-6-oxopimelate → H2O + H+ + tetrahydrodipicolinate  (cytosol)

9. 2,3,4,5-Tetrahydrodipicolinate:NADP+ oxidoreductase, EC 1.3.1.26
   NADP + tetrahydrodipicolinate ⇌ NADPH + H+ + Dihydrodipicolinate  (cytosol)
   Genes: IDEEIE_04190

10. Acetyl-CoA:L-2,3,4,5-tetrahydrodipicolinate N2-acetyltransferase, EC 2.3.1.89
   H2O + Acetyl-CoA + tetrahydrodipicolinate → CoA + L-2-Acetamido-6-oxopimelate  (cytosol)

11. Acetyl-L,L-diaminopimelate aminotransferase, EC 2.6.1.-
   L-2-Acetamido-6-oxopimelate + L-Glutamate → N-acetyl-LL-2,6-diaminopimelate + 2-Oxoglutarate  (cytosol)

12. LL-2,6-diaminoheptanedioate:2-oxoglutarate aminotransferase, EC 2.6.1.83
   2-Oxoglutarate + LL-2,6-Diaminopimelate → H2O + L-Glutamate + H+ + tetrahydrodipicolinate  (cytosol)
   Genes: IDEEIE_05430

13. acetyl-CoA:2-oxoglutarate C-acetyltransferase (thioester-hydrolysing, carboxymethyl forming), EC 2.3.3.14, 4.1.3.21
   H2O + Acetyl-CoA + 2-Oxoglutarate → CoA + H+ + Homocitrate  (cytosol)

14. 2-Hydroxybutane-1,2,4-tricarboxylate hydro-lyase, EC 4.2.1.114
   Homocitrate → cis-Homoaconitate + H2O  (cytosol)

15. Homoisocitrate hydro-lyase, EC 4.2.1.114, 4.2.1.36
   H2O + cis-Homoaconitate → Homoisocitrate  (cytosol)

16. N6-Acetyl-LL-2,6-diaminoheptanedioate amidohydrolase, EC 3.5.1.47
   H2O + N-acetyl-LL-2,6-diaminopimelate → Acetate + LL-2,6-Diaminopimelate  (cytosol)

17. meso-2,6-diaminoheptanedioate carboxy-lyase (L-lysine-forming), EC 4.1.1.20
   H+ + meso-2,6-Diaminopimelate → CO2 + L-Lysine  (cytosol)
   Genes: IDEEIE_09800

Genes: IDEEIE_05425, IDEEIE_13850, IDEEIE_06210, IDEEIE_00440, IDEEIE_09800, IDEEIE_05430, IDEEIE_14890, IDEEIE_04190, IDEEIE_04185, IDEEIE_05920